Degradation of aromatic compounds - Desulfitobacterium hafniense DCB-2
KEGG pathway dhd01220
Organism: Desulfitobacterium hafniense DCB-2 (Prokaryotes > Bacteria > Clostridia > Desulfitobacterium)
Projected from a reference pathway through KEGG orthologs, so not all of it need apply to this organism.
Class: Pathway map

[Reactions]
  2-Hydroxymuconate <=> gamma-Oxalocrotonate (R03966, EC 5.3.2.6). Catalysed by 4-oxalocrotonate tautomerase: Dhaf_1332, Dhaf_1640.
  4-Hydroxy-2-oxopentanoate => Pyruvate + Acetaldehyde. Acetaldehyde + Pyruvate <=> 4-Hydroxy-2-oxopentanoate (R00750, EC 4.1.3.39). Catalysed by 4-hydroxy-2-oxovalerate/4-hydroxy-2-oxohexanoate aldolase: Dhaf_1245.
  Acetaldehyde => Acetyl-CoA. Acetaldehyde + CoA + NAD+ <=> Acetyl-CoA + NADH + H+ (R00228, EC 1.2.1.10). Catalysed by acetaldehyde dehydrogenase: Dhaf_1244.
  2-Hydroxy-5-methyl-cis,cis-muconate <=> 2-Oxo-5-methyl-cis-muconate (R05389, EC 5.3.2.6). Catalysed by 4-oxalocrotonate tautomerase: Dhaf_1332, Dhaf_1640.
  4-Hydroxy-2-oxohexanoic acid => Pyruvate + Propanal. Propanal + Pyruvate <=> 4-Hydroxy-2-oxohexanoic acid (R05298, EC 4.1.3.43). Catalysed by 4-hydroxy-2-oxovalerate/4-hydroxy-2-oxohexanoate aldolase: Dhaf_1245.
  Benzoyl-CoA => Cyclohexa-1,5-diene-1-carbonyl-CoA. Benzoyl-CoA + Reduced ferredoxin + 2 ATP + 2 H2O <=> Cyclohexa-1,5-diene-1-carbonyl-CoA + Oxidized ferredoxin + 2 Orthophosphate + 2 ADP (R02451, EC 1.3.7.8). Catalysed by benzoyl-CoA reductase subunit B: Dhaf_1100.
  1-Hydroxymethylnaphthalene => 1-Naphthaldehyde. 1-Hydroxymethylnaphthalene + NAD+ <=> 1-Naphthaldehyde + NADH + H+ (R06917, EC 1.1.1.1). Catalysed by S-(hydroxymethyl)glutathione dehydrogenase / alcohol dehydrogenase: Dhaf_4212; alcohol dehydrogenase: Dhaf_0514.
  (2-Naphthyl)methanol => 2-Naphthaldehyde. (2-Naphthyl)methanol + NAD+ <=> 2-Naphthaldehyde + NADH + H+ (R06927, EC 1.1.1.1). Catalysed by S-(hydroxymethyl)glutathione dehydrogenase / alcohol dehydrogenase: Dhaf_4212; alcohol dehydrogenase: Dhaf_0514.
